One subsystem of AGORA2 Escherichia coli 96 0107, a genome-scale metabolic model of Escherichia coli 96 0107, version 2.01: 3 reactions and 2 genes.

1. 3-Hydroxy-OPC4-CoA :NAD+ Oxidoreductase
   3-Hydroxy-OPC4-CoA + NAD+ <=> 3-Oxo-OPC4-CoA + H+ + NADH  (cytosol)
   Genes: BD89_RS02200 or BD89_RS09610

2. 3-Hydroxy-OPC6-CoA:NAD+ Oxidoreductase
   3-Hydroxy-OPC6-CoA + NAD+ <=> 3-Oxo-OPC6-CoA + H+ + NADH  (cytosol)
   Genes: BD89_RS09610 or BD89_RS02200

3. 3-Hydroxy-OPC8-CoA:NAD+ Oxidoreductase
   3-Hydroxy-OPC8-CoA + NAD+ <=> 3-Oxo-OPC8-CoA + H+ + NADH  (cytosol)
   Genes: BD89_RS09610 or BD89_RS02200

Genes: BD89_RS02200, BD89_RS09610

Subsystem: Fatty acid biosynthesis